One subsystem of 28188.12 (emmamglass/ProbioticsAndWomensHealth), a genome-scale metabolic model of Capnocytophaga canimorsus: 12 reactions and 16 genes.
The model file names no subsystems; reactions are grouped by the subsystem or pathway that their identifiers have in BiGG, VMH, KEGG or MetaCyc, so a group may be only a fragment of its pathway.
Gene identifiers with a prefix, such as eyy:EGYY_26430, appear to be sequence matches in KEGG and can belong to other species.

1. Complex_II, EC 1.3.5.1
   Succinate + Q <-> QH2 + Fumarate  (cytosol)
   Genes: eyy:EGYY_26430 or ccm:Ccan_02520 or ccm:Ccan_02510 or ccyn:CGC48_02940 or dap:Dacet_1999

2. Fumarate Hydratase, EC 4.2.1.2
   L-Malate <-> H2O + Fumarate  (cytosol)
   Genes: ccm:Ccan_08810

3. Malate Dehydrogenase (Nad), EC 1.1.1.299, 1.1.1.37
   NAD + L-Malate <-> NADH + Oxaloacetate + H+  (cytosol)
   Genes: ccm:Ccan_13970

4. Citrate Synthase, EC 2.3.3.1, 2.3.3.16, 2.3.3.3
   H2O + Acetyl-CoA + Oxaloacetate -> CoA + H+ + Citrate  (cytosol)
   Genes: ccm:Ccan_13500

5. Aconitate Hydratase, EC 4.2.1.3, 4.2.1.4
   Citrate <-> H2O + cis-Aconitate  (cytosol)
   Genes: ccm:Ccan_19190 or hyf:DTO96_101282

6. Aconitate Hydratase, Cytoplasmic, Putative / Citrate Hydro-Lyase/Aconitase, Putative, EC 4.2.1.3
   cis-Aconitate + H2O <-> Isocitrate  (cytosol)
   Genes: ccm:Ccan_19190 or hyf:DTO96_101282

7. Isocitrate:Nadp+ Oxidoreductase, EC 1.1.1.42
   NADP + Isocitrate <-> NADPH + H+ + Oxalosuccinate  (cytosol)
   Genes: ccm:Ccan_12080

8. IDH (ambiguous), EC 1.1.1.42, 4.1.1.-
   Oxalosuccinate + H+ -> CO2 + 2-Oxoglutarate  (cytosol)
   Genes: ccm:Ccan_12080

9. 2-Oxoglutarate Dehydrogenase E1 Component, Putative / Oxoglutarate Decarboxylase, Putative / Alpha-Ketoglutaric Dehydrogenase, Putative, EC 1.2.4.2
   2-Oxoglutarate + TPP + H+ -> 3-Carboxy-1-hydroxypropyl-ThPP + CO2  (cytosol)
   Genes: ccm:Ccan_02880

10. 2-oxoglutarate dehydrogenase E1 component, putative / oxoglutarate decarboxylase, putative / alpha-ketoglutaric dehydrogenase, putative, EC 1.2.4.2
   3-Carboxy-1-hydroxypropyl-ThPP + Enzyme N6-(lipoyl)lysine <-> TPP + S-Succinyldihydrolipoamide-E  (cytosol)
   Genes: ccm:Ccan_02880

11. 2-oxoacid dehydrogenase family protein, EC 2.3.1.61
   Succinyl-CoA + Dihydrolipoamide-E <-> S-Succinyldihydrolipoamide-E + CoA  (cytosol)
   Genes: ccm:Ccan_01940 or ccm:Ccan_07050

12. Succinate Thiokinase, EC 6.2.1.5
   ATP + CoA + Succinate <-> ADP + Phosphate + Succinyl-CoA  (cytosol)
   Genes: ccm:Ccan_07840 or ccm:Ccan_03260

Subsystem: Citrate cycle (TCA cycle)